m9-EX_glc_e7.44-imipenem_7minContext_Model (extrevaro/e-merlin): Cofactor and Prosthetic Group Biosynthesis, Queuosine biosynthesis
Organism: Pseudomonas putida KT2440
9 reactions and 3 genes.
The model file names no subsystems; reactions are grouped by the subsystem or pathway that their identifiers have in BiGG, VMH, KEGG or MetaCyc, so a group may be only a fragment of its pathway.

1. TRNA guanosine34 transglycosylase  trnahis
   7-aminomethyl-7-deazaguanine + TRNA(His) => Guanine + L Histidyl tRNA His preQ1 modified  (cytosol)
   Genes: PP_0833

2. S adenosylmethioninetRNA ribosyltransferase isomerase  trnahis
   S-Adenosyl-L-methionine + L Histidyl tRNA His preQ1 modified => Adenine + 2 H+ + L-Methionine + L Histidyl tRNA His epoxyqueuosine34  (cytosol)
   Genes: PP_0832

3. Epoxyqueuosine reductase  trnahis
   H+ + NADH + L Histidyl tRNA His epoxyqueuosine34 => H2O + NAD+ + L Histidyl tRNA His queuosine34  (cytosol)
   Genes: PP_4900

4. TRNA guanosine34 transglycosylase  trnatyr
   7-aminomethyl-7-deazaguanine + TRNA(Tyr) => Guanine + TRNA Tyr preQ1 modified  (cytosol)
   Genes: PP_0833

5. S adenosylmethioninetRNA ribosyltransferase isomerase  trnatyr
   S-Adenosyl-L-methionine + TRNA Tyr preQ1 modified => Adenine + 2 H+ + L-Methionine + Trnatyr epoxyqueuosine34  (cytosol)
   Genes: PP_0832

6. Epoxyqueuosine reductase  trnatyr
   H+ + NADH + Trnatyr epoxyqueuosine34 => H2O + NAD+ + TRNA tyr queuosine34  (cytosol)
   Genes: PP_4900

7. TRNA guanosine34 transglycosylase  trnaasp
   7-aminomethyl-7-deazaguanine + TRNA(Asp) => Guanine + TRNA Asp preQ1 modified  (cytosol)
   Genes: PP_0833

8. S adenosylmethioninetRNA ribosyltransferase isomerase  trnaasp
   S-Adenosyl-L-methionine + TRNA Asp preQ1 modified => Adenine + 2 H+ + L-Methionine + Trnaasp epoxyqueuosine34  (cytosol)
   Genes: PP_0832

9. Epoxyqueuosine reductase  trnaasp
   H+ + NADH + Trnaasp epoxyqueuosine34 => H2O + NAD+ + TRNA asp queuosine34  (cytosol)
   Genes: PP_4900